626932.184 (emmamglass/ProbioticsAndWomensHealth): Toluene degradation
Organism: Alistipes indistinctus
4 reactions and 4 genes.
The model file names no subsystems; reactions are grouped by the subsystem or pathway that their identifiers have in BiGG, VMH, KEGG or MetaCyc, so a group may be only a fragment of its pathway.
The model names genes by KEGG entries, such as agu:AS4_16410. These are probably homologs, not this organism's own genes.

1. Toluene,NADPH:oxogen oxidoreductase (2-hydroxylating), EC 1.14.13.7
   Toluol + NADPH + O2 + H+ → o-Cresol + H2O + NADP  (cytosol)
   Genes: agu:AS4_16410

2. o-Cresol,NADPH:oxogen oxidoreductase (2-hydroxylating), EC 1.14.13.7
   NADPH + O2 + H+ + o-Cresol → 3-Methylcatechol + H2O + NADP  (cytosol)
   Genes: agu:AS4_16410

3. Dienelactone Hydrolase, EC 3.1.1.45
   2-Chloro-5-methyl-cis-dienelactone + H2O ⇌ 2-Chloro-5-methylmaleylacetate + H+  (cytosol)
   Genes: thc:TCCBUS3UF1_17280 or llu:AKJ09_01258 or dpg:DESPIGER_0862

4. Dienelactone Hydrolase, EC 3.1.1.45
   3-Chloro-2-methylmaleylacetate + H+ → 3-Chloro-2-methyldienelactone + H2O  (cytosol)
   Genes: thc:TCCBUS3UF1_17280 or llu:AKJ09_01258 or dpg:DESPIGER_0862